AGORA2 Helicobacter pylori India7: Tetrahydrobiopterin metabolism
Organism: Helicobacter pylori India7
3 reactions and 2 genes.
Reactions are grouped by the subsystem they have in other AGORA2 strains.

- 6,7-dihydrobiopterin + H+ + NADH -> NAD+ + 5,6,7,8-tetrahydrobiopterin in the cytoplasm. 6, 7-Dihydropteridine Reductase (EC 1.5.1.34), encoded by HPIN_RS03315.
- GTP + H2O -> 7,8-dihydroneopterin 3-triphosphate(4-) + Formate + H+ in the cytoplasm. GTP Cyclohydrolase I (EC 3.5.4.16), encoded by 907238.3.940_1.peg.
- 6,7-dihydrobiopterin + H+ + NADPH -> NADP+ + 5,6,7,8-tetrahydrobiopterin in the cytoplasm. NADPH:6, 7-Dihydropteridine Oxidoreductase Ec:1.5.1.34, encoded by HPIN_RS03315.